# Cardiolipin Biosynthesis CL(i-13:0/14:0/24:0/25:0) (PW233182)

Organism: Homo sapiens
Category: Metabolic

## Summary
Cardiolipin (CL) is an important component of the inner mitochondrial membrane where it constitutes about 20% of the total lipid composition. It is essential for the optimal function of numerous enzymes that are involved in mitochondrial energy metabolism (Wikipedia). Cardiolipin biosynthesis occurs mainly in the mitochondria, but there also exists an alternative synthesis route for CDP-diacylglycerol that takes place in the endoplasmic reticulum. This second route may supplement this pathway. All membrane-localized enzymes are coloured dark green in the image. First, dihydroxyacetone phosphate (or glycerone phosphate) from glycolysis is used by the cytosolic enzyme glycerol-3-phosphate dehydrogenase [NAD(+)] to synthesize sn-glycerol 3-phosphate. Second, the mitochondrial outer membrane enzyme glycerol-3-phosphate acyltransferase esterifies an acyl-group to the sn-1 position of sn-glycerol 3-phosphate to form 1-acyl-sn-glycerol 3-phosphate (lysophosphatidic acid or LPA). Third, the enzyme 1-acyl-sn-glycerol-3-phosphate acyltransferase converts LPA into phosphatidic acid (PA or 1,2-diacyl-sn-glycerol 3-phosphate) by esterifying an acyl-group to the sn-2 position of the glycerol backbone. PA is then transferred to the inner mitochondrial membrane to continue cardiolipin synthesis. Fourth, magnesium-dependent phosphatidate cytidylyltransferase catalyzes the conversion of PA into CDP-diacylglycerol. Fifth, CDP-diacylglycerol--glycerol-3-phosphate 3-phosphatidyltransferase synthesizes phosphatidylglycerophosphate (PGP). Sixth, phosphatidylglycerophosphatase and protein-tyrosine phosphatase dephosphorylates PGP to form phosphatidylglycerol (PG). Last, cardiolipin synthase catalyzes the synthesis of cardiolipin by transferring a phosphatidyl group from a second CDP-diacylglycerol to PG. It requires a divalent metal cation cofactor.

## Reactions among these elements
1. Dihydroxyacetone phosphate + NADH => Glycerol 3-phosphate + NAD; enzyme: Glycerol-3-phosphate dehydrogenase [NAD(+)], cytoplasmic (GPD1)
2. Isotridecanoyl-CoA + Glycerol 3-phosphate => Coenzyme A + LysoPA(i-13:0/0:0); enzyme: Glycerol-3-phosphate acyltransferase (GPAM)

## Proteins
Glycerol-3-phosphate dehydrogenase [NAD(+)], cytoplasmic (GPD1, P21695); 1-Acyl-sn-glycerol-3-phosphate acyltransferase epsilon (AGPAT5, Q9NUQ2); Phosphatidate cytidylyltransferase 2 (CDS2, O95674); CDP-diacylglycerol--glycerol-3-phosphate 3-phosphatidyltransferase, mitochondrial (PGS1, Q32NB8); Phosphatidylglycerophosphatase and protein-tyrosine phosphatase 1 (PTPMT1, Q8WUK0); Cardiolipin synthase (CRLS1, Q9UJA2); Glycerol-3-phosphate acyltransferase

## Genes in the diagram
GPAM

## Metabolites
Coenzyme A; Cytidine monophosphate; Cytidine triphosphate; Dihydroxyacetone phosphate; Glycerol 3-phosphate; Hydrogen Ion; Isotridecanoyl-CoA; LysoPA(i-13:0/0:0); NAD; NADH; PG(16:0/16:0); Phosphate; Pyrophosphate; Tetradecanoyl-CoA ; Water

## References
PMID 16678169, PMID 21173190, PMID 22409430, PMID 18238778